Vitamin B2 metabolism in Klebsiella pneumoniae UHKPC27
Subsystem of AGORA2 Klebsiella pneumoniae UHKPC27, a genome-scale metabolic model of Klebsiella pneumoniae UHKPC27, version 2.01. It holds 16 reactions and 23 genes.
Reactions are grouped by the subsystem they have in other AGORA2 strains.

reaction | equation | compartment | EC | gene rule | PMID
3,4-Dihydroxy-2-butanone-4-phosphate synthase | D-ribulose 5-phosphate(2-) → 3,4-dihydroxy-2-butanone 4-phosphate + Formate + H+ | cytoplasm | 4.1.99.12 | 1284813.3."4450_6.peg or 1284813.3.844_6".peg | -
riboflavin synthase | 4-(1-D-Ribitylamino)-5-aminouracil + 3,4-dihydroxy-2-butanone 4-phosphate → 6,7-Dimethyl-8-(1-D-ribityl)lumazine + 2 H2O + phosphate | cytoplasm | 2.5.1.9 | 1284813.3.190_8.peg | -
riboflavin synthase | 2 6,7-Dimethyl-8-(1-D-ribityl)lumazine → 4-(1-D-Ribitylamino)-5-aminouracil + Riboflavin | cytoplasm | 2.5.1.9 | 1284813.3.1704_10.peg | -
CTP:riboflavin 5-phosphotransferase | CTP + Riboflavin ⇌ CDP + FMN + H+ | cytoplasm | - | WP_002917950.1 | -
Acid Phosphatase (FMN) | FMN + H2O → phosphate + Riboflavin | cytoplasm | 3.1.3.2 | WP_002895889.1 or WP_004151530.1 | -
Riboflavin Kinase | ATP + Riboflavin → ADP + FMN + H+ | cytoplasm | 2.7.1.26 | 1284813.3.4659_17_19.peg | -
FMN Adenylyltransferase | ATP + FMN + H+ → FAD + Diphosphate | cytoplasm | 2.7.7.2 | 1284813.3.4659_17_19.peg | -
FMN reductase | FMN + H+ + NADH → Reduced FMN + NAD+ | cytoplasm | 1.5.1.29 | WP_002898812.1 or HK58_RS24400 | -
diaminohydroxyphosphoribosylaminopryrimidine deaminase (25drapp) | 2,5-Diamino-6-(ribosylamino)-4-(3H)-pyrimidinone 5-phosphate + H2O + H+ → 5-Amino-6-(5-phosphoribosylamino)uracil + Ammonium | cytoplasm | 3.5.4.26 | 1284813.3.191_2_5.peg | -
5-amino-6-(5-phosphoribosylamino)uracil reductase | 5-Amino-6-(5-phosphoribosylamino)uracil + H+ + NADPH → 5-Amino-6-(5-phosphoribitylamino)uracil + NADP+ | cytoplasm | 1.1.1.193 | 1284813.3.191_2_5.peg | -
pyrimidine phosphatase | 5-Amino-6-(5-phosphoribitylamino)uracil + H2O → 4-(1-D-Ribitylamino)-5-aminouracil + phosphate | cytoplasm | 3.1.3.- | WP_002911505.1 | -
Ferroxidase | 4 Fe2+ + 4 H+ + O2 → 4 Fe3+ + 2 H2O | cytoplasm | 1.16.3.1 | HK58_RS01275 | -
GTP cyclohydrolase II | GTP + 3 H2O → 2,5-Diamino-6-hydroxy-4-(5-phosphoribosylamino)-pyrimidine + Formate + 2 H+ + Diphosphate | cytoplasm | 3.5.4.25 | 1284813.3.4450_6.peg | -
diaminohydroxyphosphoribosylaminopyrimidine deaminase | 2,5-Diamino-6-hydroxy-4-(5-phosphoribosylamino)-pyrimidine + H2O + H+ → 5-Amino-6-(5-phosphoribosylamino)uracil + Ammonium | cytoplasm | 3.5.4.26 | (HK58_RS25960 and (WP_004152032.1 or HK58_RS25960)) or HK58_RS10215 or WP_002905525.1 | -
GTP diphosphokinase | ATP + GTP → AMP + Guanosine 3-diphosphate 5-triphosphate + H+ | cytoplasm | 2.7.6.5 | HK58_RS03055 or HK58_RS05410 | -
5-Nucleotidase (dTMP) | H2O + NMN → phosphate + N-Ribosylnicotinamide | cytoplasm | 3.1.3.35, 3.1.3.5, 3.1.3.89 | HK58_RS26450 or HK58_RS10625 or HK58_RS11610 | -